One subsystem of LPL_AU2 (Devlin-Moyer/macaw), a genome-scale metabolic model of Lactiplantibacillus plantarum WCFS1: 17 reactions and 24 genes.

1. Sucrose hydrolyzing enzyme, EC 2.4.1.10, 2.4.1.4, 2.4.1.9
   H2O + Sucrose C12H22O11 => D-Fructose + D-Glucose  (cytosol)
   Genes: (lp_0187) or (lp_0263)

2. Hexokinase (D-fructose:ATP), EC 2.7.1.1, 2.7.1.4
   ATP C10H12N5O13P3 + D-Fructose => ADP C10H12N5O10P2 + D-Fructose 6-phosphate + H+  (cytosol)
   Genes: (lp_3637) or (lp_0184)

3. Glucose-6-phosphate isomerase, EC 5.3.1.9
   D-Glucose 6-phosphate <=> D-Fructose 6-phosphate  (cytosol)
   Genes: lp_2502

4. Hexokinase (D-glucose:ATP), EC 2.7.1.1, 2.7.1.2
   ATP C10H12N5O13P3 + D-Glucose => H+ + ADP C10H12N5O10P2 + D-Glucose 6-phosphate  (cytosol)
   Genes: lp_1573

5. Phosphoglucomutase, EC 5.4.2.2, 5.4.2.5, 5.4.2.8
   D-Glucose 1-phosphate <=> D-Glucose 6-phosphate  (cytosol)
   Genes: lp_0820

6. Glucose 6 phosphate isomerase, EC 5.1.3.15, 5.3.1.9
   D-Glucose 6-phosphate <=> Beta D glucose 6 phosphate C6H11O9P  (cytosol)
   Genes: lp_2502

7. Glucose-6-phosphate phosphatase, EC 3.1.3.58, 3.1.3.9
   H2O + D-Glucose 6-phosphate => D-Glucose + Phosphate  (cytosol)
   Genes: (lp_3567) or (lp_3630) or (lp_0441) or (lp_2965) or (lp_2595)

8. Maltodextrin glucosidase (maltotriose), EC 3.2.1.20
   H2O + Maltotriose C18H32O16 => D-Glucose + Maltose C12H22O11  (cytosol)
   Genes: lp_0263

9. Beta-fructofuranosidase, EC 3.2.1.26
   H2O + Sucrose 6-phosphate => D-Fructose + D-Glucose 6-phosphate  (cytosol)
   Genes: lp_0187

10. UTP-glucose-1-phosphate uridylyltransferase (irreversible), EC 2.7.7.64, 2.7.7.9
   D-Glucose 1-phosphate + H+ + UTP C9H11N2O15P3 => Diphosphate + UDPglucose  (cytosol)
   Genes: lp_0757

11. Raffinose hydrolyzing enzyme, EC 3.2.1.26
   H2O + Raffinose C18H32O16 => Melibiose C12H22O11 + D-Fructose  (cytosol)
   Genes: lp_0187

12. Trehalose-6-phosphate hydrolase, EC 3.2.1.122, 3.2.1.93
   H2O + Alpha,alpha'-Trehalose 6-phosphate => D-Glucose 6-phosphate + D-Glucose  (cytosol)
   Genes: (lp_0193) or (lp_3641) or (lp_0189) or (lp_3627) or (lp_0263)

13. Arbutin 6-phosphate glucohydrolase, EC 3.2.1.86
   Arbutin 6-phosphate + H2O => Hydroquinone + D-Glucose 6-phosphate  (cytosol)
   Genes: (lp_2778) or (lp_0440) or (lp_2777)

14. Glucose-1-phosphate adenylyltransferase, EC 2.7.7.27
   ATP C10H12N5O13P3 + D-Glucose 1-phosphate + H+ => ADPglucose C16H23N5O15P2 + Diphosphate  (cytosol)
   Genes: (lp_0021) or (lp_0022) or (lp_0022 and lp_0021) or (lp_0757)

15. Glycogen synthase (ADPGlc), EC 2.4.1.21
   ADPglucose C16H23N5O15P2 => ADP C10H12N5O10P2 + Glycogen C6H10O5 + H+  (cytosol)
   Genes: lp_0023 and lp_0020

16. 6-phospho-beta-glucosidase, EC 3.2.1.86
   H2O + Salicin 6-phosphate => 2-(Hydroxymethyl)phenol + D-Glucose 6-phosphate  (cytosol)
   Genes: (lp_2778) or (lp_0440) or (lp_2777)

17. Maltodextrin glucosidase (maltopentaose), EC 3.2.1.20, 3.2.1.74
   Maltopentaose + H2O => D-Glucose + Maltotetraose  (cytosol)
   Genes: lp_0263

Subsystem: map00500